One subsystem of blankName (saracardoso/Metabolic_Models), a genome-scale metabolic model of Homo sapiens: 37 reactions and 37 genes.

1. MAR03822, EC 1.5.1.12
   1-pyrroline-5-carboxylate + 2 H2O + NAD+ -> glutamate + H+ + NADH  (mitochondria)
   Genes: ALDH4A1 Closed in the default model.

2. MAR03827, EC 2.6.1.1
   AKG + aspartate <-> glutamate + OAA  (mitochondria)
   Genes: GOT2
   Evidence: PMID 3207426, 7499788, 7719646

3. MAR04693, EC 2.6.1.19
   4-aminobutyrate + AKG <-> glutamate + succinate semialdehyde  (mitochondria)
   Genes: ABAT

4. MAR04287, EC 1.2.1.16
   H2O + NADP+ + succinate semialdehyde -> 2 H+ + NADPH + succinate  (mitochondria)
   Genes: LDHA
   Evidence: PMID 4066712, 7814412

5. MAR04285, EC 1.2.1.24, 1.2.1.16
   H2O + NAD+ + succinate semialdehyde -> 2 H+ + NADH + succinate  (mitochondria)
   Genes: ALDH5A1 or KIAA0319
   Evidence: PMID 3190233, 656447, 7616245, 7814412 Closed in the default model.

6. Formation of 4-Hydroxy-Butyrate, EC 2.3.1.9
   H+ + NADH + succinate semialdehyde -> NAD+ + 4-Hydroxy-Butyrate  (mitochondria)
   Evidence: PMID 9553943, 3126356

7. MAR03862, EC 3.4.19.5
   asparagine + H2O -> aspartate + H+ + NH3  (mitochondria)
   Genes: ASRGL1 or ASPG Closed in the default model.

8. MAR08626
   acetyl-CoA + aspartate -> CoA + H+ + N-acetyl-L-aspartate  (mitochondria)
   Genes: ASPNAT Closed in the default model.

9. MAR03870, EC 1.8.1.7
   GSSG + H+ + NADPH -> 2 GSH + NADP+  (mitochondria)
   Genes: GSR
   Evidence: PMID 10708558, 10781871, 1154381, 12821209, 237922, 3003504, 31912, 4380255, 6170346, 8981046, 9621574 Closed in the default model.

10. MAR03873, EC 6.3.4.16
   2 ATP + CO2 + H2O + NH3 -> 2 ADP + carbamoyl-phosphate + 2 H+ + Pi  (mitochondria)
   Genes: CPS1
   Evidence: PMID 15897806, 175068, 2893372, 3886433, 4347313, 7248316 Closed in the default model.

11. MAR08654, EC 6.3.4.16
   2 ATP + HCO3- + NH3 -> 2 ADP + carbamoyl-phosphate + H+ + Pi  (mitochondria)
   Genes: CPS1 Closed in the default model.

12. MAR03892, EC 3.5.1.2, 3.5.1.38
   glutamine + H2O -> glutamate + H+ + NH3  (mitochondria)
   Genes: GLS
   Evidence: PMID 11015561, 11130979, 17267261, 6704422

13. MAR04118, EC 1.8.1.7
   GSSG + H+ + NADPH -> 2 GSH + NADP+  (cytosol)
   Genes: GSR
   Evidence: PMID 10708558, 10781871, 1154381, 12821209, 237922, 3003504, 31912, 4380255, 6170346, 8981046, 9621574 Closed in the default model.

14. MAR06969, EC 3.5.1.15
   H2O + N-acetyl-L-asparagine -> acetate + asparagine  (cytosol)
   Genes: ASPA or ACY3
   Evidence: PMID 10837925, 8252036 Closed in the default model.

15. MAR04172, EC 3.5.1.1, 3.5.1.38
   asparagine + H2O -> aspartate + H+ + NH3  (cytosol)
   Genes: ASRGL1 or ASPG
   Evidence: PMID 4311065, 4894450 Closed in the default model.

16. MAR03811, EC 6.3.4.5
   aspartate + ATP + citrulline -> AMP + argininosuccinate + H+ + PPi  (cytosol)
   Genes: ASS1
   Evidence: PMID 12055339, 518841, 6194510, 650761, 652976, 7776957 Closed in the default model.

17. MAR03813, EC 4.3.2.1
   arginine + fumarate <-> argininosuccinate  (cytosol)
   Genes: ASL or CRCP
   Evidence: PMID 11092456, 12055339

18. MAR03829, EC 2.6.1.1
   AKG + aspartate <-> glutamate + OAA  (cytosol)
   Genes: GOT1 or GOT1L1
   Evidence: PMID 3207426, 7499788, 7719646

19. MAR03890, EC 6.3.1.2
   ATP + glutamate + NH3 -> ADP + glutamine + Pi  (cytosol)
   Genes: GLUL or LGSN
   Evidence: PMID 11080211, 1356223, 14583610, 16213501, 7595668, 8838581, 9053810 Closed in the default model.

20. MAR09802, EC 3.5.1.2, 3.5.1.38
   glutamine + H2O -> glutamate + H+ + NH3  (cytosol)
   Genes: GLS2
   Evidence: PMID 11015561, 11130979, 17267261, 6704422

21. MAR04690, EC 4.1.1.15
   glutamate + H+ -> 4-aminobutyrate + CO2  (cytosol)
   Genes: GAD1 or GAD2 Closed in the default model.

22. MAR06970, EC 2.6.1.2
   (S)-2-aminobutanoate + AKG <-> 2-oxobutyrate + glutamate  (cytosol)
   Genes: GPT
   Evidence: PMID 6820415

23. MAR03903, EC 6.3.5.4
   aspartate + ATP + glutamine + H2O -> AMP + asparagine + glutamate + H+ + PPi  (cytosol)
   Genes: ASNS
   Evidence: PMID 4216348 Closed in the default model.

24. MAR04196, EC 2.6.1.15, 2.6.1.63
   glutamine + pyruvate -> 2-oxoglutaramate + alanine  (cytosol)
   Genes: KYAT1
   Evidence: PMID 12850267, 1296212, 3003500, 4762917, 4797019, 4822504, 5059882

25. MAR04114, EC 3.5.1.3
   2-oxoglutaramate + H2O -> AKG + H+ + NH3  (cytosol)
   Genes: NIT2
   Evidence: PMID 3003502, 319948, 4436326, 5114531, 894284

26. MAR03899, EC 2.6.1.2
   AKG + alanine -> glutamate + pyruvate  (cytosol)
   Genes: GPT
   Evidence: PMID 15663181, 2088925, 454616 Closed in the default model.

27. MAR07642
   D-alanine <-> alanine  (cytosol)
   Genes: PLPBP

28. MAR03831, EC 4.3.1.1
   aspartate -> fumarate + H+ + NH3  (cytosol)
   Genes: FH

29. MAR07641, EC 1.4.3.1
   D-aspartate + H2O + O2 -> H+ + H2O2 + NH3 + OAA  (peroxisome)
   Genes: DDO

30. MAR08628, EC 3.5.1.15
   H2O + N-acetyl-L-aspartate -> acetate + aspartate  (cytosol)
   Genes: ASPA or ACY3 Closed in the default model.

31. MAR03802, EC 1.4.1.3
   AKG + 2 H+ + NADH + NH3 -> glutamate + H2O + NAD+  (mitochondria)
   Genes: GLUD1 or GLUD2
   Evidence: PMID 11254391, 3377777 Closed in the default model.

32. MAR03804, EC 1.4.1.3
   AKG + 2 H+ + NADPH + NH3 -> glutamate + H2O + NADP+  (mitochondria)
   Genes: GLUD1 or GLUD2
   Evidence: PMID 11254391, 3377777 Closed in the default model.

33. MAR03865, EC 2.6.1.1, 2.6.1.7
   3-sulfinoalanine + AKG + H+ -> 3-sulfinylpyruvic acid + glutamate  (mitochondria)
   Genes: GOT2

34. MAR04109, EC 2.6.1.2
   AKG + alanine -> glutamate + pyruvate  (mitochondria)
   Genes: GPT2
   Evidence: PMID 15663181, 2088925, 454616 Closed in the default model.

35. MAR04197, EC 2.6.1.15, 2.6.1.63
   glutamine + pyruvate -> 2-oxoglutaramate + alanine  (mitochondria)
   Genes: AADAT or KYAT3
   Evidence: PMID 12850267, 1296212, 3003500, 4762917, 4797019, 4822504, 5059882

36. MAR04115, EC 3.5.1.3
   2-oxoglutaramate + H2O -> AKG + H+ + NH3  (mitochondria)
   Genes: NIT2
   Evidence: PMID 3003502, 319948, 4436326, 5114531, 894284

37. MAR06780, EC 2.6.1.5, 2.6.1.57, 2.6.1.1
   AKG + tyrosine -> 4-hydroxyphenylpyruvate + glutamate  (mitochondria)
   Genes: GOT2 or TAT

Subsystem: Alanine, aspartate and glutamate metabolism